Biosynthesis of cofactors - Bacillus thuringiensis serovar finitimus YBT-020 (part 2 of 2)
KEGG pathway btf01240
Organism: Bacillus thuringiensis serovar finitimus YBT-020 (Prokaryotes > Bacteria > Bacilli > Bacillus)
The steps and any description are KEGG's general ones. This genome's genes are matched to them by orthology.

## Molybdenum cofactor biosynthesis, GTP => molybdenum cofactor (module M00880, complete in this genome)
3) Precursor Z => Molybdopterin. Precursor Z + 2 Thiocarboxy-[sulfur-carrier protein] <=> Molybdopterin + 2 Sulfur-carrier protein (R09395, EC 2.8.1.12). Catalysed by molybdopterin synthase catalytic subunit: YBT020_11030, YBT020_17460, YBT020_23245.
4) Molybdopterin => Adenylated molybdopterin. ATP + Molybdopterin <=> Diphosphate + Adenylated molybdopterin (R09726, EC 2.7.7.75). Catalysed by molybdopterin adenylyltransferase: YBT020_23465.
5) Adenylated molybdopterin => Molybdoenzyme molybdenum cofactor. Adenylated molybdopterin + Molybdate <=> Molybdoenzyme molybdenum cofactor + AMP + H2O (R09735, EC 2.10.1.1). Catalysed by molybdopterin molybdotransferase: YBT020_11025, YBT020_17465, YBT020_23255.

## Adenine ribonucleotide biosynthesis, IMP => ADP,ATP (module M00049, complete in this genome)
1) IMP => N6-(1,2-Dicarboxyethyl)-AMP. GTP + IMP + L-Aspartate <=> GDP + Orthophosphate + N6-(1,2-Dicarboxyethyl)-AMP (R01135, EC 6.3.4.4). Catalysed by adenylosuccinate synthase: YBT020_27280.
2) N6-(1,2-Dicarboxyethyl)-AMP => AMP. N6-(1,2-Dicarboxyethyl)-AMP <=> Fumarate + AMP (R01083, EC 4.3.2.2). Catalysed by adenylosuccinate lyase: YBT020_01490.
3) AMP => ADP. ATP + AMP <=> 2 ADP (R00127, EC 2.7.4.3). Catalysed by adenylate kinase: adk (YBT020_00645).
4) ADP => ATP. ATP + NDP <=> ADP + Nucleoside triphosphate (R00331, EC 2.7.4.6). Catalysed by nucleoside-diphosphate kinase: ndk.

## C1-unit interconversion, prokaryotes (module M00140, complete in this genome)
1) Tetrahydrofolate => 5,10-Methylenetetrahydrofolate. 5,10-Methylenetetrahydrofolate + Glycine + H2O <=> Tetrahydrofolate + L-Serine (R00945, EC 2.1.2.1). Catalysed by glycine hydroxymethyltransferase: glyA (YBT020_26505).
2) 5,10-Methylenetetrahydrofolate <=> 5,10-Methenyltetrahydrofolate. 5,10-Methylenetetrahydrofolate + NADP+ <=> 5,10-Methenyltetrahydrofolate + NADPH (R01220, EC 1.5.1.5). Catalysed by methylenetetrahydrofolate dehydrogenase (NADP+) / methenyltetrahydrofolate cyclohydrolase: YBT020_20635.
3) 5,10-Methenyltetrahydrofolate <=> 10-Formyltetrahydrofolate. 5,10-Methenyltetrahydrofolate + H2O <=> 10-Formyltetrahydrofolate + H+ (R01655, EC 3.5.4.9). Catalysed by methylenetetrahydrofolate dehydrogenase (NADP+) / methenyltetrahydrofolate cyclohydrolase: YBT020_20635.
4) 10-Formyltetrahydrofolate => Tetrahydrofolate. Tetrahydrofolate + Formate + ATP <=> ADP + Orthophosphate + 10-Formyltetrahydrofolate (R00943, EC 6.3.4.3). Catalysed by formate--tetrahydrofolate ligase: YBT020_10895.

## Lipoic acid biosynthesis, animals and bacteria, octanoyl-ACP => dihydrolipoyl-H => dihydrolipoyl-E2 (module M00883, complete in this genome)
1) Octanoyl-[acp] => [Glycine cleavage system H]-N6-octanoyl-L-lysine. Octanoyl-[acp] + Glycine cleavage system H <=> [Glycine cleavage system H]-N6-octanoyl-L-lysine + Acyl-carrier protein (R12428, EC 2.3.1.181). Catalysed by lipoyl(octanoyl) transferase: YBT020_20765.
2) [Glycine cleavage system H]-N6-octanoyl-L-lysine => Dihydrolipoylprotein. [Glycine cleavage system H]-N6-octanoyl-L-lysine + [Fe-S] cluster scaffold protein carrying a [4Fe-4S]2+ cluster + 2 S-Adenosyl-L-methionine + 2 Reduced [2Fe-2S] ferredoxin + 8 H+ <=> Dihydrolipoylprotein + [Fe-S] cluster scaffold protein + 2 Hydrogen sulfide + 4 Fe2+ + 2 L-Methionine + 2 5'-Deoxyadenosine + 2 Oxidized [2Fe-2S] ferredoxin (R12424, EC 2.8.1.8). Catalysed by lipoyl synthase: YBT020_24680.
3) Dihydrolipoylprotein => Enzyme N6-(dihydrolipoyl)lysine. Dihydrolipoylprotein + Lipoyl-carrier protein E2 <=> Glycine cleavage system H + Enzyme N6-(dihydrolipoyl)lysine (R12432, EC 2.3.1.204). Catalysed by lipoyl-[GcvH]:protein N-lipoyltransferase: YBT020_26860.

## Heme biosynthesis, plants and bacteria, glutamate => heme (module M00121, partly present)
1) L-Glutamate => L-Glutamyl-tRNA(Glu). tRNA(Glu) + L-Glutamate + ATP <=> L-Glutamyl-tRNA(Glu) + Diphosphate + AMP (R05578, EC 6.1.1.24). Catalysed by nondiscriminating glutamyl-tRNA synthetase: gltX (YBT020_00420).
2) L-Glutamyl-tRNA(Glu) => (S)-4-Amino-5-oxopentanoate. Reaction R04109 (hemA), as in step 1 of module M00926.
3) (S)-4-Amino-5-oxopentanoate => 5-Aminolevulinate. Reaction R02272 (YBT020_02895, YBT020_21980), as in step 2 of module M00926.
4) 5-Aminolevulinate => Porphobilinogen. Reaction R00036 (YBT020_21985), as in step 3 of module M00926.
5) Porphobilinogen => Hydroxymethylbilane. Reaction R00084 (hemC), as in step 4 of module M00926.
6) Hydroxymethylbilane => Uroporphyrinogen III. Reaction R03165 (hemD, YBT020_11065), as in step 5 of module M00926.
7) Uroporphyrinogen III => Coproporphyrinogen III. Reaction R03197 (hemE), as in step 6 of module M00926.
8) Coproporphyrinogen III => Protoporphyrinogen IX. Coproporphyrinogen III + 2 S-Adenosyl-L-methionine <=> Protoporphyrinogen IX + 2 CO2 + 2 L-Methionine + 2 5'-Deoxyadenosine (R06895, EC 1.3.98.3). Catalysed by oxygen-independent coproporphyrinogen III oxidase: YBT020_04645, YBT020_21265.
9) Protoporphyrinogen IX => Protoporphyrin. Protoporphyrinogen IX + 3 Oxygen <=> Protoporphyrin + 3 Hydrogen peroxide (R03222, EC 1.3.3.4). Catalysed by protoporphyrinogen/coproporphyrinogen III oxidase: YBT020_06060, YBT020_12260.
10) Protoporphyrin => Heme. Protoporphyrin + Fe2+ <=> Heme + 2 H+ (R00310, EC 4.98.1.1). Catalysed by protoporphyrin/coproporphyrin ferrochelatase: YBT020_06055, YBT020_06430.

## Thiamine biosynthesis, prokaryotes, AIR (+ DXP/glycine) => TMP/TPP (module M00895, partly present)
1) Sulfur-carrier protein => Adenylyl-[sulfur-carrier protein]. Sulfur-carrier protein + ATP <=> Adenylyl-[sulfur-carrier protein] + Diphosphate (R07459, EC 2.7.7.73). Catalysed by sulfur carrier protein ThiS adenylyltransferase: YBT020_03945.
2) Adenylyl-[sulfur-carrier protein] => Thiocarboxy-[sulfur-carrier protein]. [Enzyme]-S-sulfanylcysteine + Adenylyl-[sulfur-carrier protein] + Reduced acceptor <=> AMP + Thiocarboxy-[sulfur-carrier protein] + [Enzyme]-cysteine + Acceptor (R07461, EC 2.8.1.4). Catalysed by tRNA uracil 4-sulfurtransferase: YBT020_22865.
3) New starting compound: Glycine => Iminoglycine. Glycine + Oxygen <=> Iminoglycine + Hydrogen peroxide (R07463, EC 1.4.3.19). Catalysed by glycine oxidase: YBT020_03930.
4) 1-Deoxy-D-xylulose 5-phosphate + Iminoglycine + Thiocarboxy-[sulfur-carrier protein] => 2-[(2R,5Z)-2-Carboxy-4-methylthiazol-5(2H)-ylidene]ethyl phosphate. 1-Deoxy-D-xylulose 5-phosphate + Iminoglycine + Thiocarboxy-[sulfur-carrier protein] <=> 2-[(2R,5Z)-2-Carboxy-4-methylthiazol-5(2H)-ylidene]ethyl phosphate + Sulfur-carrier protein + 2 H2O (R10247, EC 2.8.1.10). Catalysed by thiazole synthase: thiG (YBT020_03940).
5) 2-[(2R,5Z)-2-Carboxy-4-methylthiazol-5(2H)-ylidene]ethyl phosphate <=> 2-(2-Carboxy-4-methylthiazol-5-yl)ethyl phosphate (R09977, EC 5.3.99.10). Catalysed by thiazole tautomerase (transcriptional regulator TenI): YBT020_03925.
6) New starting compound: Aminoimidazole ribotide => 4-Amino-2-methyl-5-(phosphooxymethyl)pyrimidine. Aminoimidazole ribotide + S-Adenosyl-L-methionine <=> 4-Amino-2-methyl-5-(phosphooxymethyl)pyrimidine + 5'-Deoxyadenosine + L-Methionine + Formate + CO (R03472, EC 4.1.99.17). Catalysed by phosphomethylpyrimidine synthase: YBT020_26050.
7) 4-Amino-2-methyl-5-(phosphooxymethyl)pyrimidine => 4-Amino-5-hydroxymethyl-2-methylpyrimidine diphosphate. ATP + 4-Amino-2-methyl-5-(phosphooxymethyl)pyrimidine <=> ADP + 4-Amino-5-hydroxymethyl-2-methylpyrimidine diphosphate (R04509, EC 2.7.4.7). Catalysed by hydroxymethylpyrimidine/phosphomethylpyrimidine kinase: YBT020_03950.
8) 4-Amino-5-hydroxymethyl-2-methylpyrimidine diphosphate + 2-(2-Carboxy-4-methylthiazol-5-yl)ethyl phosphate => Thiamin monophosphate. 4-Amino-5-hydroxymethyl-2-methylpyrimidine diphosphate + 2-(2-Carboxy-4-methylthiazol-5-yl)ethyl phosphate <=> Thiamin monophosphate + Diphosphate + CO2 (R10712, EC 2.5.1.3). Catalysed by thiamine-phosphate pyrophosphorylase: thiE (YBT020_02410).
9) Thiamin monophosphate => Thiamin diphosphate. Reaction R00617. No gene is listed for this step.

## De novo pyrimidine biosynthesis, glutamine (+ PRPP) => UMP (module M00051, partly present)
1) L-Glutamine => Carbamoyl phosphate. 2 ATP + L-Glutamine + HCO3- + H2O <=> 2 ADP + Orthophosphate + L-Glutamate + Carbamoyl phosphate (R00575, EC 6.3.5.5). Catalysed by carbamoyl-phosphate synthase large subunit: carB (YBT020_19085); carbamoyl-phosphate synthase small subunit: YBT020_19090.
2) Carbamoyl phosphate => N-Carbamoyl-L-aspartate. Carbamoyl phosphate + L-Aspartate <=> Orthophosphate + N-Carbamoyl-L-aspartate (R01397, EC 2.1.3.2). Catalysed by aspartate carbamoyltransferase catalytic subunit: pyrB (YBT020_19100).
3) N-Carbamoyl-L-aspartate => (S)-Dihydroorotate. (S)-Dihydroorotate + H2O <=> N-Carbamoyl-L-aspartate (R01993, EC 3.5.2.3). Catalysed by dihydroorotase: pyrC (YBT020_19095), YBT020_23910.
4) (S)-Dihydroorotate => Orotate. (S)-Dihydroorotate + NAD+ <=> Orotate + H+ + NADH (R01869, EC 1.3.1.14). Catalysed by dihydroorotate dehydrogenase electron transfer subunit: YBT020_19080; dihydroorotate dehydrogenase (NAD+) catalytic subunit: YBT020_19075.
5) Orotate + 5-Phospho-alpha-D-ribose 1-diphosphate => Orotidine 5'-phosphate. Orotidine 5'-phosphate + Diphosphate <=> Orotate + 5-Phospho-alpha-D-ribose 1-diphosphate (R01870, EC 2.4.2.10). Catalysed by orotate phosphoribosyltransferase: YBT020_03375, pyrE (YBT020_19065).
6) Orotidine 5'-phosphate => UMP. Orotidine 5'-phosphate <=> UMP + CO2 (R00965, EC 4.1.1.23). Catalysed by orotidine-5'-phosphate decarboxylase: YBT020_19070.

## NAD biosynthesis, tryptophan => quinolinate => NAD (module M00912, partly present)
1) L-Tryptophan => L-Formylkynurenine. L-Tryptophan + Oxygen <=> L-Formylkynurenine (R00678, EC 1.13.11.11). Catalysed by tryptophan 2,3-dioxygenase: YBT020_13755.
2) L-Formylkynurenine => L-Kynurenine. L-Formylkynurenine + H2O <=> Formate + L-Kynurenine (R01959, EC 3.5.1.9). Catalysed by arylformamidase: YBT020_13760.
3) L-Kynurenine => 3-Hydroxy-L-kynurenine. Reaction R01960. No gene is listed for this step.
4) 3-Hydroxy-L-kynurenine => 3-Hydroxyanthranilate. 3-Hydroxy-L-kynurenine + H2O <=> 3-Hydroxyanthranilate + L-Alanine (R02668, EC 3.7.1.3). Catalysed by kynureninase: YBT020_13765.
5) 3-Hydroxyanthranilate => 2-Amino-3-carboxymuconate semialdehyde. Reaction R02665. No gene is listed for this step.
6) 2-Amino-3-carboxymuconate semialdehyde => Quinolinate. Quinolinate + H2O <=> 2-Amino-3-carboxymuconate semialdehyde (R04293). Non-enzymatic.
7) Quinolinate => Nicotinate D-ribonucleotide. Reaction R03348 (YBT020_21825), as in step 3 of module M00115.
8) Nicotinate D-ribonucleotide => Deamino-NAD+. Reaction R03005 (nadD), as in step 4 of module M00115.
9) Deamino-NAD+ => NAD+. Reaction R00189 (nadE), as in step 5 of module M00115.

## Further reactions
- 2-Methoxy-6-all-trans-polyprenyl-1,4-benzoquinol => 5-Methoxy-2-methyl-3-(all-trans-polyprenyl)benzene-1,4-diol. S-Adenosyl-L-methionine + 2-Methoxy-6-all-trans-polyprenyl-1,4-benzoquinol <=> S-Adenosyl-L-homocysteine + 5-Methoxy-2-methyl-3-(all-trans-polyprenyl)benzene-1,4-diol (R09737, EC 2.1.1.201). Catalysed by demethylmenaquinone methyltransferase / 2-methoxy-6-polyprenyl-1,4-benzoquinol methylase: ubiE.
- Cob(II)yrinate a,c diamide => Adenosyl cobyrinate a,c diamide. 2 ATP + 2 Cob(II)yrinate a,c diamide + [Reduced NADPH---hemoprotein reductase] <=> 2 Triphosphate + 2 Adenosyl cobyrinate a,c diamide + [Oxidized NADPH---hemoprotein reductase] (R12184, EC 2.5.1.17). Catalysed by cob(I)alamin adenosyltransferase: YBT020_08040.
- D-Glucose 1-phosphate => UDP-glucose. UTP + D-Glucose 1-phosphate <=> Diphosphate + UDP-glucose (R00289, EC 2.7.7.9). Catalysed by UTP--glucose-1-phosphate uridylyltransferase: YBT020_24155, YBT020_26295.
- UDP-glucose => UDP-glucuronate. UDP-glucose + H2O + 2 NAD+ <=> UDP-glucuronate + 2 NADH + 2 H+ (R00286, EC 1.1.1.22). Catalysed by UDPglucose 6-dehydrogenase: YBT020_25920, YBT020_26250.
- 2-Oxo-3-hydroxy-4-phosphobutanoate <=> O-Phospho-4-hydroxy-L-threonine. O-Phospho-4-hydroxy-L-threonine + 2-Oxoglutarate <=> 2-Oxo-3-hydroxy-4-phosphobutanoate + L-Glutamate (R05085, EC 2.6.1.52). Catalysed by phosphoserine aminotransferase: YBT020_16115.
- Thiamin monophosphate => Thiamine. Thiamin monophosphate + H2O <=> Thiamine + Orthophosphate (R02135, EC 3.1.3.1). Catalysed by alkaline phosphatase: YBT020_14925, YBT020_21410.
- Thiamine => Thiamin diphosphate. ATP + Thiamine <=> AMP + Thiamin diphosphate (R00619, EC 2.7.6.2). Catalysed by thiamine pyrophosphokinase: YBT020_18945.
- 3-Aminopropanal => beta-Alanine. 3-Aminopropanal + NAD+ + H2O <=> beta-Alanine + NADH + H+ (R00904, EC 1.2.1.3). Catalysed by aldehyde dehydrogenase (NAD+): YBT020_07075, YBT020_14150, YBT020_17405, YBT020_25510.
- 8-Amino-7-(carboxyamino)nonanoate => Dethiobiotin. 8-Amino-7-(carboxyamino)nonanoate + ATP <=> Dethiobiotin + ADP + Orthophosphate (R12934, EC 6.3.3.3). Catalysed by dethiobiotin synthetase: bioD.
- [Lipoyl-carrier protein E2]-N6-octanoyl-L-lysine => Enzyme N6-(dihydrolipoyl)lysine. [Lipoyl-carrier protein E2]-N6-octanoyl-L-lysine + [Fe-S] cluster scaffold protein carrying a [4Fe-4S]2+ cluster + 2 S-Adenosyl-L-methionine + 2 Reduced [2Fe-2S] ferredoxin + 8 H+ <=> Enzyme N6-(dihydrolipoyl)lysine + [Fe-S] cluster scaffold protein + 2 Hydrogen sulfide + 4 Fe2+ + 2 L-Methionine + 2 5'-Deoxyadenosine + 2 Oxidized [2Fe-2S] ferredoxin (R12423, EC 2.8.1.8). Catalysed by lipoyl synthase: YBT020_24680.
- D-Ribose 5-phosphate + D-Glyceraldehyde 3-phosphate + L-Glutamine => Pyridoxal phosphate. D-Ribose 5-phosphate + D-Glyceraldehyde 3-phosphate + L-Glutamine <=> Pyridoxal phosphate + L-Glutamate + 3 H2O + Orthophosphate (R10089, EC 4.3.3.6). Catalysed by pyridoxal 5'-phosphate synthase pdxS subunit: YBT020_00055; pyridoxal 5'-phosphate synthase pdxT subunit: YBT020_00060.
- 4-Amino-4-deoxychorismate => 4-Aminobenzoate. 4-Amino-4-deoxychorismate <=> 4-Aminobenzoate + Pyruvate (R05553, EC 4.1.3.38). Catalysed by 4-amino-4-deoxychorismate lyase: YBT020_00340.
- Phylloquinone => Phylloquinol. Phylloquinone + NADH + H+ <=> Phylloquinol + NAD+ (R03816, EC 1.6.5.2). Catalysed by NAD(P)H dehydrogenase (quinone): YBT020_16265, YBT020_24600.
- Heme => Heme O. Heme + H2O + trans,trans-Farnesyl diphosphate <=> Heme O + Diphosphate (R07411, EC 2.5.1.141). Catalysed by heme o synthase: YBT020_19385.
- Heme O => Heme A. Heme O + H2O + 2 Acceptor <=> Heme A + 2 Reduced acceptor (R07412, EC 1.17.99.9). Catalysed by heme a synthase: YBT020_19390.
- GTP => 7,8-Dihydroneopterin 3'-triphosphate. GTP + H2O <=> 7,8-Dihydroneopterin 3'-triphosphate + Formate (R00424, EC 3.5.4.16). Catalysed by GTP cyclohydrolase IA: folE.
- 7,8-Dihydroneopterin 3'-triphosphate => 6-Pyruvoyltetrahydropterin. 7,8-Dihydroneopterin 3'-triphosphate <=> 6-Pyruvoyltetrahydropterin + Triphosphate (R04286, EC 4.2.3.12). Catalysed by 6-pyruvoyltetrahydropterin/6-carboxytetrahydropterin synthase: YBT020_07360.
- 4-Methyl-5-(2-phosphooxyethyl)thiazole + 4-Amino-5-hydroxymethyl-2-methylpyrimidine diphosphate => Thiamin monophosphate. 4-Amino-5-hydroxymethyl-2-methylpyrimidine diphosphate + 4-Methyl-5-(2-phosphooxyethyl)thiazole <=> Diphosphate + Thiamin monophosphate (R03223, EC 2.5.1.3). Catalysed by thiamine-phosphate pyrophosphorylase: thiE.
- Menaquinone => Menaquinol. Menaquinone + H+ + NADH <=> Menaquinol + NAD+ (R02964, EC 1.6.5.2). Catalysed by NAD(P)H dehydrogenase (quinone): YBT020_16265, YBT020_24600.
- NAD+ => NADP+. ATP + NAD+ <=> ADP + NADP+ (R00104, EC 2.7.1.23). Catalysed by NAD+ kinase: ppnK (YBT020_06670), ppnK (YBT020_22840).
- Dihydrofolate <=> Folate. Dihydrofolate + NAD+ <=> Folate + NADH + H+ (R02235, EC 1.5.1.3). Catalysed by dihydrofolate reductase: YBT020_11465.
- Folate => Tetrahydrofolate. Tetrahydrofolate + 2 NAD+ <=> Folate + 2 NADH + 2 H+ (R00937, EC 1.5.1.3). Catalysed by dihydrofolate reductase: YBT020_11465.
- Tetrahydrofolate <=> THF-L-glutamate. ATP + Tetrahydrofolate + L-Glutamate <=> ADP + Orthophosphate + THF-L-glutamate (R00942, EC 6.3.2.17). Catalysed by dihydrofolate synthase / folylpolyglutamate synthase: YBT020_21960.
- Folate => Tetrahydrofolate. Tetrahydrofolate + 2 NADP+ <=> Folate + 2 NADPH + 2 H+ (R00940, EC 1.5.1.3). Catalysed by dihydrofolate reductase: YBT020_11465.
- Dihydrofolate <=> Folate. Dihydrofolate + NADP+ <=> Folate + NADPH + H+ (R02236, EC 1.5.1.3). Catalysed by dihydrofolate reductase: YBT020_11465.
- Thiamine => 5-(2-Hydroxyethyl)-4-methylthiazole + 4-Amino-5-hydroxymethyl-2-methylpyrimidine. Thiamine + H2O <=> 4-Amino-5-hydroxymethyl-2-methylpyrimidine + 5-(2-Hydroxyethyl)-4-methylthiazole + H+ (R02133, EC 3.5.99.2). Catalysed by thiaminase (transcriptional activator TenA): YBT020_03905, YBT020_13030.
- 4-Amino-5-hydroxymethyl-2-methylpyrimidine => 4-Amino-2-methyl-5-(phosphooxymethyl)pyrimidine. ATP + 4-Amino-5-hydroxymethyl-2-methylpyrimidine <=> ADP + 4-Amino-2-methyl-5-(phosphooxymethyl)pyrimidine (R03471, EC 2.7.1.49). Catalysed by hydroxymethylpyrimidine/phosphomethylpyrimidine kinase: YBT020_03950.
- 5-(2-Hydroxyethyl)-4-methylthiazole => 4-Methyl-5-(2-phosphooxyethyl)thiazole. ATP + 5-(2-Hydroxyethyl)-4-methylthiazole <=> ADP + 4-Methyl-5-(2-phosphooxyethyl)thiazole (R04448, EC 2.7.1.50). Catalysed by hydroxyethylthiazole kinase: YBT020_02405.
- Enzyme N6-(dihydrolipoyl)lysine <=> Enzyme N6-(lipoyl)lysine. Enzyme N6-(dihydrolipoyl)lysine + NAD+ <=> Enzyme N6-(lipoyl)lysine + NADH + H+ (R07618, EC 1.8.1.4). Catalysed by dihydrolipoyl dehydrogenase: acoL (YBT020_13840), YBT020_19510, YBT020_20510.
- Pyridoxal <=> Pyridoxal phosphate. ATP + Pyridoxal <=> ADP + Pyridoxal phosphate (R00174, EC 2.7.1.35). Catalysed by pyridoxine kinase: YBT020_26995.
- L-Methionine => S-Adenosyl-L-methionine. Orthophosphate + Diphosphate + S-Adenosyl-L-methionine <=> ATP + L-Methionine + H2O (R00177, EC 2.5.1.6). Catalysed by S-adenosylmethionine synthetase: YBT020_23490.
- Nicotinate => Nicotinate D-ribonucleotide. Nicotinate D-ribonucleotide + Diphosphate + ADP + Orthophosphate <=> Nicotinate + 5-Phospho-alpha-D-ribose 1-diphosphate + ATP + H2O + H+ (R01724, EC 6.3.4.21). Catalysed by nicotinate phosphoribosyltransferase: YBT020_03255, YBT020_23070.
- Cob(I)alamin => Cobamide coenzyme. ATP + Cob(I)alamin <=> Triphosphate + Cobamide coenzyme (R01492, EC 2.5.1.17). Catalysed by cob(I)alamin adenosyltransferase: YBT020_08040.
- Pyridoxine <=> Pyridoxine phosphate. ATP + Pyridoxine <=> ADP + Pyridoxine phosphate (R01909, EC 2.7.1.35). Catalysed by pyridoxine kinase: YBT020_26995.
- 3-(4-Hydroxyphenyl)pyruvate => Homogentisate. 3-(4-Hydroxyphenyl)pyruvate + Oxygen <=> Homogentisate + CO2 (R02521, EC 1.13.11.27). Catalysed by 4-hydroxyphenylpyruvate dioxygenase: YBT020_01235.
- L-Cysteine => [Enzyme]-S-sulfanylcysteine. [Enzyme]-cysteine + L-Cysteine <=> [Enzyme]-S-sulfanylcysteine + L-Alanine (R07460, EC 2.8.1.7). Catalysed by cysteine desulfurase: YBT020_21660, YBT020_21835, YBT020_22870.
- Octanoic acid => [Lipoyl-carrier protein E2]-N6-octanoyl-L-lysine. ATP + Octanoic acid + Lipoyl-carrier protein E2 <=> [Lipoyl-carrier protein E2]-N6-octanoyl-L-lysine + AMP + Diphosphate (R12429, EC 6.3.1.20). Catalysed by lipoate---protein ligase: YBT020_06145.
- 7,8-Dihydrobiopterin => Tetrahydrobiopterin. Tetrahydrobiopterin + NADP+ <=> 7,8-Dihydrobiopterin + NADPH + H+ (R11765, EC 1.5.1.3). Catalysed by dihydrofolate reductase: YBT020_11465.
- THF-polyglutamate <=> THF-polyglutamate. ATP + THF-polyglutamate(n) + L-Glutamate <=> ADP + Orthophosphate + THF-polyglutamate(n+1) (R04241, EC 6.3.2.17). Catalysed by dihydrofolate synthase / folylpolyglutamate synthase: YBT020_21960.

## Modules complete in this genome
- Riboflavin biosynthesis, plants and bacteria, GTP => riboflavin/FMN/FAD (M00125)
- Tetrahydrofolate biosynthesis, GTP => THF (M00126)
- Adenine ribonucleotide biosynthesis, IMP => ADP,ATP (M00049)
- Pyrimidine ribonucleotide biosynthesis, UMP => UDP/UTP,CDP/CTP (M00052)
- C1-unit interconversion, prokaryotes (M00140)
- NAD biosynthesis, aspartate => quinolinate => NAD (M00115)
- Menaquinone biosynthesis, chorismate (+ polyprenyl-PP) => menaquinol (M00116)
- Pantothenate biosynthesis, valine/L-aspartate => pantothenate (M00119)
- Coenzyme A biosynthesis, pantothenate => CoA (M00120)
- Biotin biosynthesis, pimeloyl-ACP/CoA => biotin (M00123)
- Pimeloyl-ACP biosynthesis, BioC-BioH pathway, malonyl-ACP => pimeloyl-ACP (M00572)
- Siroheme biosynthesis, glutamyl-tRNA => siroheme (M00846)
- Lipoic acid biosynthesis, animals and bacteria, octanoyl-ACP => dihydrolipoyl-H => dihydrolipoyl-E2 (M00883)
- Molybdenum cofactor biosynthesis, GTP => molybdenum cofactor (M00880)
- Heme biosynthesis, bacteria, glutamyl-tRNA => coproporphyrin III => heme (M00926)
- Pyridoxal phosphate biosynthesis, R5P + glyceraldehyde-3P + glutamine => pyridoxal-P (M00916)
